One subsystem of Model Exported from COBRA Toolbox (hongzhonglu/yeast_GEM_multi_omics_analysis), a genome-scale metabolic model of Saccharomyces cerevisiae S288C: 13 reactions and 15 genes.

- 2-oxoglutarate + gamma-aminobutyrate → L-glutamate + succinic semialdehyde in the cytoplasm. 4-aminobutyrate transaminase, encoded by UGA1 [YGR019W].
- 2-oxoglutarate + L-aspartate ⇌ L-glutamate + oxaloacetate in the cytoplasm. aspartate transaminase, encoded by AAT2 [YLR027C].
- ammonium + ATP + L-glutamate → ADP + H+ + L-glutamine + phosphate in the cytoplasm. glutamine synthetase, encoded by GLN1 [YPR035W].
- ATP + H2O + L-aspartate + L-glutamine → AMP + diphosphate + H+ + L-asparagine + L-glutamate in the cytoplasm. asparagine synthase (glutamine-hydrolysing), encoded by ASN2 [YGR124W] or ASN1 [YPR145W].
- H2O + L-asparagine → ammonium + L-aspartate in the cytoplasm. L-asparaginase, encoded by ASP1 [YDR321W].
- 2-oxoglutarate + L-alanine ⇌ L-glutamate + pyruvate in the cytoplasm. L-Alanine:2-oxoglutarate aminotransferase, encoded by ALT2 [YDR111C]. added after new annotation (PR #142)
- 2-oxoglutarate + H+ + L-glutamine + NADH → 2 L-glutamate + NAD in the cytoplasm. glutamate synthase (NADH2), encoded by GLT1 [YDL171C].
- D-fructose 6-phosphate + L-glutamine → alpha-D-glucosamine 6-phosphate + L-glutamate in the cytoplasm. glutamine-fructose-6-phosphate transaminase, encoded by YMR084W or GFA1 [YKL104C]. alternative MetaNetX ID MNXR124393 (PR #220)
- H2O + NADP(+) + succinic semialdehyde → 2 H+ + NADPH + succinate in the cytoplasm. succinate-semialdehyde dehydrogenase (NADP), encoded by UGA2 [YBR006W].
- 2-oxoglutarate + L-aspartate ⇌ L-glutamate + oxaloacetate in the cytoplasm. aspartate transaminase, encoded by AAT2 [YLR027C].
- 2-oxoglutarate + ammonium + H+ + NADPH → H2O + L-glutamate + NADP(+) in the cytoplasm. glutamate dehydrogenase (NADP), encoded by GDH3 [YAL062W] or GDH1 [YOR375C].
- L-glutamate + oxaloacetate → 2-oxoglutarate + L-aspartate in the cytoplasm. aspartate transaminase, encoded by AAT1 [YKL106W].
- 2-oxoglutarate + L-alanine ⇌ L-glutamate + pyruvate in the cytoplasm. L-alanine transaminase, encoded by ALT1 [YLR089C].

Genes: UGA1, ASN2, ASN1, AAT2, AAT1, GDH3, GDH1, GLT1, GLN1, YMR084W, GFA1, ALT1, ASP1, UGA2, ALT2

Subsystem: Alanine, aspartate and glutamate metabolism